One subsystem of AGORA2 Streptococcus mutans 14D, a genome-scale metabolic model of Streptococcus mutans 14D, version 2.01: 56 reactions and 48 genes.

reaction | equation | compartment | EC | gene rule | PMID
Adenylate Kinase | AMP + ATP <=> 2 ADP | cytosol | 2.7.4.3 | 857113.3.965_17.peg | -
adenylate kinase (dTTP) | AMP + dTTP <=> ADP + dTDP | cytosol | - | 857113.3.965_17.peg | -
Adentylate Kinase (GTP) | AMP + GTP <=> ADP + GDP | cytosol | 2.7.4.10, 2.7.4.4 | 857113.3.965_17.peg | -
Adenylate Cyclase | ATP => 3,5-cyclic AMP(1-) + Diphosphate | cytosol | 4.6.1.1 | (SMU92_RS08690 or I6L88_RS04170 [WP_002265026.1]) or (SMU92_RS08690 or I6L88_RS04170 [WP_002265026.1]) | -
ADPribose Diphosphatase | ADPribose + Water => AMP + 2 proton + alpha-D-Ribose 5-phosphate | cytosol | 3.6.1.13 | I6L88_RS01585 [WP_002263613.1] or SMU92_RS02580 or WP_002263556.1 or SMU92_RS00565 | -
Adenylosuccinate Synthase | L-aspartate + GTP + IMP => N6-(1,2-Dicarboxyethyl)-AMP + GDP + 2 proton + hydrogenphosphate | cytosol | 6.3.4.4 | 857113.3.824.peg | -
3, 5-Bisphosphate Nucleotidase | Water + adenosine 3,5-bismonophosphate(4-) => AMP + hydrogenphosphate | cytosol | 3.1.3.7, 3.1.3.97 | - | -
CTP Synthase (NH3) | ATP + Ammonium + UTP => ADP + CTP + 2 proton + hydrogenphosphate | cytosol | 6.3.4.2 | SMU92_RS07440 or (WP_002264885.1 or SMU92_RS02300) | -
adenylate kinase (CTP) | AMP + CTP <=> ADP + CDP | cytosol | - | 857113.3.965_17.peg | -
Cytidylate Kinase (CMP) | ATP + CMP <=> ADP + CDP | cytosol | 2.7.4.14, 2.7.4.25 | WP_002266688.1 or SMU92_RS03205 | -
Ribonucleoside-Diphosphate Reductase (CDP) | CDP + Reduced thioredoxin => dCDP + Water + Oxidized thioredoxin | cytosol | 1.17.4.1 | SMU92_RS06760 and SMU92_RS00625 and SMU92_RS06755 | -
adenylate kinase (dCTP) | AMP + dCTP <=> ADP + dCDP | cytosol | - | 857113.3.965_17.peg | -
Cytidylate Kinase (dCMP) | ATP + dCMP <=> ADP + dCDP | cytosol | 2.7.4.13, 2.7.4.14, 2.7.4.25 | SMU92_RS03205 or WP_002266688.1 | -
ribonucleoside-triphosphate reductase (CTP) | CTP + Reduced thioredoxin => dCTP + Water + Oxidized thioredoxin | cytosol | 1.17.4.2 | SMU92_RS04385 | -
ATPcytidine 5-Phosphotransferase | ATP + Cytidine => ADP + CMP + proton | cytosol | 2.7.1.213, 2.7.1.48 | SMU92_RS01785 or WP_002262709.1 | -
cytidine kinase (GTP) | Cytidine + GTP => CMP + GDP + proton | cytosol | 2.7.1.213, 2.7.1.48 | SMU92_RS01785 or WP_002262709.1 | -
ITPcytidine 5-phosphotransferase | Cytidine + ITP(3-) => CMP + proton + IDP(3-) | cytosol | 2.7.4.14 | SMU92_RS03205 or WP_002266688.1 | -
UTPcytidine 5-phosphotransferase | Cytidine + UTP => CMP + proton + UDP | cytosol | 2.7.1.48 | SMU92_RS01785 or WP_002262709.1 | -
Deoxyguanylate Kinase (dGMP:ATP) | ATP + dGMP <=> ADP + dGDP | cytosol | 2.7.4.12, 2.7.4.13, 2.7.4.8 | (WP_002292614.1 or SMU92_RS03635) or (SMU92_RS03635 or WP_002292614.1) | -
adenylate kinase (dGTP) | AMP + dGTP <=> ADP + dGDP | cytosol | - | 857113.3.965_17.peg | -
Deoxyuridine Kinase (ATP:Deoxyuridine) | ATP + Deoxyuridine => ADP + dUMP + proton | cytosol | 2.7.1.145, 2.7.1.21 | WP_002262254.1 or SMU92_RS08870 | -
Thymidylate Synthase | dUMP + 5,10-Methylenetetrahydrofolate => 7,8-Dihydrofolate + dTMP | cytosol | 2.1.1.45 | 857113.3.736_20.peg | -
DTMP Kinase | ATP + dTMP => ADP + dTDP | cytosol | 2.7.4.12, 2.7.4.13, 2.7.4.9 | SMU92_RS06665 or WP_002262681.1 | -
ATP:dUMP Phosphotransferase | ATP + dUMP <=> ADP + dUDP | cytosol | 3.2.1.18 | WP_002292614.1 or SMU92_RS03635 | -
adenylate kinase (dUTP) | AMP + dUTP <=> ADP + dUDP | cytosol | - | 857113.3.965_17.peg | -
Deoxyuridine Phosphorylase | Deoxyuridine + hydrogenphosphate <=> 2-Deoxy-D-ribose 1-phosphate + uracil | cytosol | 2.4.2.1, 2.4.2.2, 2.4.2.3, 2.4.2.4 | (SMU92_RS03510 or SMU92_RS03500) or (WP_002277835.1 or SMU92_RS09040) or (WP_002265569.1 or WP_002268687.1 or WP_002264102.1) | -
GTP:GTP guanylyltransferase | 2 GTP + proton <=> Bis(5-guanosyl) tetraphosphate/GppppG + Diphosphate | cytosol | - | WP_002277583.1 | -
IMP Dehydrogenase | Water + IMP + Nicotinamide adenine dinucleotide => proton + Nicotinamide adenine dinucleotide - reduced + Xanthosine 5-phosphate | cytosol | 1.1.1.205 | 857113.3.142_19.peg | -
GMP Synthase | ATP + L-glutamine + Water + Xanthosine 5-phosphate => AMP + L-glutamate + GMP + 2 proton + Diphosphate | cytosol | 6.3.5.2 | 857113.3.1604_17.peg | -
Guanylate Kinase (GMP:ATP) | ATP + GMP <=> ADP + GDP | cytosol | 2.7.4.8 | (WP_002292614.1 or SMU92_RS03635) or (WP_002292614.1 or SMU92_RS03635) | -
guanylate kinase (GMPdATP) | dATP + GMP <=> dADP + GDP | cytosol | 2.7.4.8 | SMU92_RS03635 or WP_002292614.1 | -
adenylate kinase (dATP) | AMP + dATP <=> ADP + dADP | cytosol | - | 857113.3.965_17.peg | -
ATP:AMP Phosphotransferase Ec:2.7.4.11 | ATP + dAMP(2-) <=> ADP + dADP | cytosol | 2.7.4.11 | I6L88_RS07980 [WP_002262319.1] or SMU92_RS04745 | -
5-Nucleotidase (GMP) | GMP + Water => Guanosine + hydrogenphosphate | cytosol | 3.1.3.5 | SMU92_RS01615 | -
Guanosine Aminohydrolase | Guanosine + Water + proton <=> Ammonium + xanthosine | cytosol | 3.5.4.15 | SMU92_RS00480 or WP_002285965.1 | -
Purine-Nucleoside Phosphorylase (Xanthosine) | hydrogenphosphate + xanthosine <=> alpha-D-Ribose 1-phosphate + Xanthine | cytosol | 2.4.2.-, 2.4.2.1 | (SMU92_RS03510 or SMU92_RS03500) or (WP_002265569.1 or WP_002268687.1 or WP_002264102.1) | -
Purine-Nucleoside Phosphorylase (Adenosine) | Adenosine + hydrogenphosphate <=> Adenine + alpha-D-Ribose 1-phosphate | cytosol | 2.4.2.1 | (SMU92_RS03500 or SMU92_RS03510) or (WP_002268687.1 or WP_002265569.1 or WP_002264102.1) | -
5-Nucleotidase (XMP) | Water + Xanthosine 5-phosphate => hydrogenphosphate + xanthosine | cytosol | 3.1.3.5 | SMU92_RS01615 | -
Inosine hydrolase | Water + Inosine => Hypoxanthine + D-ribose | cytosol | 3.2.2.8 | WP_002303327.1 | -
ATP:nucleoside-phosphate phosphotransferase | ATP + Nucleoside phosphate <=> ADP + Nucleoside diphosphate | cytosol | - | WP_002292614.1 or SMU92_RS03635 | -
5-Nucleotidase (dAMP) | dAMP(2-) + Water => 2-deoxyadenosine + hydrogenphosphate | cytosol | 3.1.3.5, 3.1.3.89 | SMU92_RS01615 | -
Deoxyadenosine Deaminase | 2-deoxyadenosine + Water + proton => Deoxyinosine + Ammonium | cytosol | 3.5.4.4 | SMU92_RS06090 or WP_002265611.1 | -
5-Nucleotidase (AMP) | AMP + Water => Adenosine + hydrogenphosphate | cytosol | 3.1.3.5 | SMU92_RS01615 | -
Adenosine Kinase | Adenosine + ATP => ADP + AMP + proton | cytosol | 2.7.1.20, 2.7.1.74 | WP_019315432.1 or SMU92_RS01180 | -
5-Nucleotidase (dGMP) | dGMP + Water => Deoxyguanosine + hydrogenphosphate | cytosol | 3.1.3.5, 3.1.3.89 | SMU92_RS01615 | -
Ribonucleoside-Diphosphate Reductase (ADP) | ADP + Reduced thioredoxin => dADP + Water + Oxidized thioredoxin | cytosol | 1.17.4.1 | SMU92_RS06760 and SMU92_RS06755 and SMU92_RS00625 | -
Ribonucleoside-Diphosphate Reductase (GDP) | GDP + Reduced thioredoxin => dGDP + Water + Oxidized thioredoxin | cytosol | 1.17.4.1 | SMU92_RS00625 and SMU92_RS06755 and SMU92_RS06760 | -
Ribonucleoside-Diphosphate Reductase (UDP) | Reduced thioredoxin + UDP => dUDP + Water + Oxidized thioredoxin | cytosol | 1.17.4.1 | SMU92_RS06760 and SMU92_RS00625 and SMU92_RS06755 | -
ribonucleoside-triphosphate reductase (ATP) | ATP + Reduced thioredoxin => dATP + Water + Oxidized thioredoxin | cytosol | 1.17.4.2 | SMU92_RS04385 | -
ribonucleoside-triphosphate reductase (GTP) | GTP + Reduced thioredoxin => dGTP + Water + Oxidized thioredoxin | cytosol | 1.17.4.2 | SMU92_RS04385 | -
Nucleoside triphosphate tripolyhydrolase | dGTP + Water => Deoxyguanosine + triphosphate(5-) | cytosol | 3.1.5.1 | SMU92_RS03085 or WP_032529485.1 | -
adenylate kinase (Inorganic triphosphate) | AMP + triphosphate(5-) <=> ADP + Diphosphate | cytosol | 2.7.4.3 | SMU92_RS04745 or I6L88_RS07980 [WP_002262319.1] | -
ribonucleoside-triphosphate reductase (UTP) | Reduced thioredoxin + UTP => dUTP + Water + Oxidized thioredoxin | cytosol | 1.17.4.2 | SMU92_RS04385 | -
Thymidine Kinase (ATP:Thymidine) | ATP + Thymidine => ADP + dTMP + proton | cytosol | 2.7.1.145, 2.7.1.21 | SMU92_RS08870 or WP_002262254.1 | -
UMP Kinase | ATP + UMP <=> ADP + UDP | cytosol | 2.7.4.14, 2.7.4.22, 2.7.4.4 | (SMU92_RS04745 or I6L88_RS07980 [WP_002262319.1]) or (WP_002292614.1 or SMU92_RS03635) | -
Uridine triphosphate:AMP phosphotransferase | AMP + UTP <=> ADP + UDP | cytosol | 2.7.4.10 | 857113.3.965_17.peg | -

Genes: 857113.3.965_17.peg, SMU92_RS04745, I6L88_RS07980, SMU92_RS08690, I6L88_RS04170, WP_019315432.1, SMU92_RS01180, I6L88_RS01585, SMU92_RS02580, WP_002263556.1, SMU92_RS00565, 857113.3.824.peg, SMU92_RS07440, WP_002264885.1, SMU92_RS02300, SMU92_RS01785, WP_002262709.1, SMU92_RS03205, WP_002266688.1, SMU92_RS06090, WP_002265611.1, WP_002292614.1, SMU92_RS03635, SMU92_RS06665, WP_002262681.1, WP_002262254.1, SMU92_RS08870, SMU92_RS03510, SMU92_RS03500, WP_002277835.1, SMU92_RS09040, WP_002265569.1, WP_002268687.1, WP_002264102.1, 857113.3.1604_17.peg, WP_002277583.1, 857113.3.142_19.peg, WP_002303327.1, SMU92_RS01615, SMU92_RS03085, WP_032529485.1, SMU92_RS06760, SMU92_RS06755, SMU92_RS00625, SMU92_RS04385, 857113.3.736_20.peg, SMU92_RS00480, WP_002285965.1

Subsystem: Nucleotide interconversion